# Metabolic pathways - Pseudoalteromonas sp. APM04 (part 2 of 2)
KEGG pathway psad01100
Organism: Pseudoalteromonas sp. APM04 (Prokaryotes > Bacteria > other Gammaproteobacteria > Pseudoalteromonas)
The steps and any description are KEGG's general ones. This genome's genes are matched to them by orthology.
Only part of this genome's gene assignments is listed here.

Further reactions:
  L-Aspartate 4-semialdehyde <=> L-Homoserine. L-Homoserine + NAD+ <=> L-Aspartate 4-semialdehyde + NADH + H+ (R01773, EC 1.1.1.3). Catalysed by bifunctional aspartokinase / homoserine dehydrogenase 1: thrA.
  L-Aspartate 4-semialdehyde <=> L-Homoserine. L-Homoserine + NADP+ <=> L-Aspartate 4-semialdehyde + NADPH + H+ (R01775, EC 1.1.1.3). Catalysed by bifunctional aspartokinase / homoserine dehydrogenase 1: thrA.
  2-Methylcitrate <=> 2-Methyl-trans-aconitate. 2-Methylcitrate <=> 2-Methyl-trans-aconitate + H2O (R11263, EC 4.2.1.117). Catalysed by 2-methylcitrate dehydratase (2-methyl-trans-aconitate forming): acnD (MTP24_09420).
  (Z)-But-2-ene-1,2,3-tricarboxylate <=> (2S,3R)-3-Hydroxybutane-1,2,3-tricarboxylate. (2S,3R)-3-Hydroxybutane-1,2,3-tricarboxylate <=> (Z)-But-2-ene-1,2,3-tricarboxylate + H2O (R04425, EC 4.2.1.99). Catalysed by aconitate hydratase 2 / 2-methylisocitrate dehydratase: acnB.
  Enzyme N6-(dihydrolipoyl)lysine <=> Enzyme N6-(lipoyl)lysine. Enzyme N6-(dihydrolipoyl)lysine + NAD+ <=> Enzyme N6-(lipoyl)lysine + NADH + H+ (R07618, EC 1.8.1.4). Catalysed by dihydrolipoyl dehydrogenase: lpdA.
  3-Methylglutaconyl-CoA <=> (S)-3-Hydroxy-3-methylglutaryl-CoA. (S)-3-Hydroxy-3-methylglutaryl-CoA <=> 3-Methylglutaconyl-CoA + H2O (R02085, EC 4.2.1.18). Catalysed by methylglutaconyl-CoA hydratase: MTP24_07845.
  N-Acetyl-L-citrulline <=> L-Citrulline. N-Acetyl-L-citrulline + H2O <=> Acetate + L-Citrulline (R09107, EC 3.5.1.16). Catalysed by acetylornithine deacetylase: argE (MTP24_12290).
  Anthraniloyl-CoA <=> 2-Methylquinolin-4-ol. Anthraniloyl-CoA + 2 Malonyl-CoA <=> 2-Methylquinolin-4-ol + 3 CO2 + 3 CoA (R12049, EC 2.3.1.-). Catalysed by acyl carrier protein: acpP (MTP24_09510).
  7-Carboxy-7-carbaguanine <=> 7-Cyano-7-carbaguanine. 2 ATP + Ammonia + 7-Carboxy-7-carbaguanine <=> 2 AMP + 2 Diphosphate + 7-Cyano-7-carbaguanine (R09978, EC 6.3.4.20). Catalysed by 7-cyano-7-deazaguanine synthase: queC (MTP24_06055).
  2-Dehydro-3-deoxy-D-arabino-heptonate 7-phosphate <=> 3-Dehydroquinate. 2-Dehydro-3-deoxy-D-arabino-heptonate 7-phosphate <=> 3-Dehydroquinate + Orthophosphate (R03083, EC 4.2.3.4). Catalysed by 3-dehydroquinate synthase: aroB (MTP24_01860).
  Shikimate <=> Shikimate 3-phosphate. ATP + Shikimate <=> ADP + Shikimate 3-phosphate (R02412, EC 2.7.1.71). Catalysed by shikimate kinase: aroK (MTP24_01855).
  Acetate <=> Acetyl-CoA. ATP + Acetate + CoA <=> AMP + Diphosphate + Acetyl-CoA (R00235, EC 6.2.1.1). Catalysed by acetyl-CoA synthetase: acs (MTP24_03910).
  O-Phospho-4-hydroxy-L-threonine <=> 2-Amino-3-oxo-4-phosphonooxybutyrate. O-Phospho-4-hydroxy-L-threonine + NAD+ <=> 2-Amino-3-oxo-4-phosphonooxybutyrate + NADH + H+ (R05681, EC 1.1.1.262). Catalysed by 4-hydroxythreonine-4-phosphate dehydrogenase: pdxA (MTP24_13695).
  2-Amino-3-oxo-4-phosphonooxybutyrate <=> 3-Amino-2-oxopropyl phosphate. 2-Amino-3-oxo-4-phosphonooxybutyrate <=> 3-Amino-2-oxopropyl phosphate + CO2 (R07406, EC 1.1.1.262). Catalysed by 4-hydroxythreonine-4-phosphate dehydrogenase: pdxA.
  L-Glutamine <=> Carbamoyl phosphate. 2 ATP + L-Glutamine + HCO3- + H2O <=> 2 ADP + Orthophosphate + L-Glutamate + Carbamoyl phosphate (R00575, EC 6.3.5.5). Catalysed by carbamoyl-phosphate synthase large subunit: carB (MTP24_06610); carbamoyl-phosphate synthase small subunit: carA (MTP24_06605).
  Orotate + 5-Phospho-alpha-D-ribose 1-diphosphate <=> Orotidine 5'-phosphate. Orotidine 5'-phosphate + Diphosphate <=> Orotate + 5-Phospho-alpha-D-ribose 1-diphosphate (R01870, EC 2.4.2.10). Catalysed by orotate phosphoribosyltransferase: pyrE (MTP24_01530).
  L-Threonine <=> 2-Oxobutanoate. L-Threonine <=> 2-Oxobutanoate + Ammonia (R00996, EC 4.3.1.19). Catalysed by threonine dehydratase: ilvA (MTP24_01595).
  S-Adenosyl-L-homocysteine <=> S-Ribosyl-L-homocysteine. S-Adenosyl-L-homocysteine + H2O <=> S-Ribosyl-L-homocysteine + Adenine (R00194, EC 3.2.2.9). Catalysed by adenosylhomocysteine nucleosidase: mtnN.
  dTMP <=> dTDP. ATP + dTMP <=> ADP + dTDP (R02094, EC 2.7.4.9). Catalysed by dTMP kinase: tmk (MTP24_09490).
  dTDP <=> dTTP. ATP + dTDP <=> ADP + dTTP (R02093, EC 2.7.4.6). Catalysed by nucleoside-diphosphate kinase: ndk.
  alpha-D-Glucosamine 1-phosphate <=> N-Acetyl-alpha-D-glucosamine 1-phosphate. Acetyl-CoA + alpha-D-Glucosamine 1-phosphate <=> CoA + N-Acetyl-alpha-D-glucosamine 1-phosphate (R05332, EC 2.3.1.157). Catalysed by bifunctional UDP-N-acetylglucosamine pyrophosphorylase / glucosamine-1-phosphate N-acetyltransferase: glmU (MTP24_15860).
  N-Acetyl-alpha-D-glucosamine 1-phosphate <=> UDP-N-acetyl-alpha-D-glucosamine. UTP + N-Acetyl-alpha-D-glucosamine 1-phosphate <=> Diphosphate + UDP-N-acetyl-alpha-D-glucosamine (R00416, EC 2.7.7.23). Catalysed by bifunctional UDP-N-acetylglucosamine pyrophosphorylase / glucosamine-1-phosphate N-acetyltransferase: glmU.
  N-Acetylornithine <=> L-Ornithine. N-Acetylornithine + H2O <=> Acetate + L-Ornithine (R00669, EC 3.5.1.16). Catalysed by acetylornithine deacetylase: argE.
  4-Maleylacetoacetate <=> 4-Fumarylacetoacetate (R03181, EC 5.2.1.2). Catalysed by maleylacetoacetate isomerase: maiA (MTP24_18350).
  L-Arginine <=> N2-Succinyl-L-arginine. Succinyl-CoA + L-Arginine <=> CoA + N2-Succinyl-L-arginine (R00832, EC 2.3.1.109). Catalysed by arginine N-succinyltransferase: astA (MTP24_14770), astA (MTP24_18805).
  L-Serine <=> Pyruvate. L-Serine <=> Pyruvate + Ammonia (R00220, EC 4.3.1.19). Catalysed by threonine dehydratase: ilvA.
  L-Glutamate + L-Cysteine <=> gamma-L-Glutamyl-L-cysteine. ATP + L-Glutamate + L-Cysteine <=> ADP + Orthophosphate + gamma-L-Glutamyl-L-cysteine (R00894, EC 6.3.2.2). Catalysed by glutamate---cysteine ligase: gshA (MTP24_04680).
  ADP <=> ATP. ATP + NDP <=> ADP + Nucleoside triphosphate (R00331, EC 2.7.4.6). Catalysed by nucleoside-diphosphate kinase: ndk.
  D-Arabinose 5-phosphate <=> 3-Deoxy-D-manno-octulosonate 8-phosphate. 3-Deoxy-D-manno-octulosonate 8-phosphate + Orthophosphate <=> Phosphoenolpyruvate + D-Arabinose 5-phosphate + H2O (R03254, EC 2.5.1.55). Catalysed by 2-dehydro-3-deoxyphosphooctonate aldolase (KDO 8-P synthase): kdsA (MTP24_05365).
  Sulfate <=> Adenylyl sulfate. ATP + Sulfate <=> Diphosphate + Adenylyl sulfate (R00529, EC 2.7.7.4). Catalysed by sulfate adenylyltransferase subunit 2: cysD (MTP24_14680).
  UDP-alpha-D-galactose <=> UDP-glucose. UDP-glucose <=> UDP-alpha-D-galactose (R00291, EC 5.1.3.2). Catalysed by UDP-glucose 4-epimerase: galE (MTP24_02420), galE (MTP24_14800).
  Isocitrate <=> Citrate. Citrate <=> Isocitrate (R01324, EC 4.2.1.3). Catalysed by aconitate hydratase 2 / 2-methylisocitrate dehydratase: acnB.
  alpha-D-Glucose 6-phosphate <=> D-Glucose 1-phosphate. D-Glucose 1-phosphate <=> alpha-D-Glucose 6-phosphate (R00959, EC 5.4.2.2). Catalysed by phosphoglucomutase: pgm (MTP24_08565).
  Starch <=> D-Glucose 1-phosphate. Starch + Orthophosphate <=> Amylose + D-Glucose 1-phosphate (R02111, EC 2.4.1.1). Catalysed by 4-alpha-glucanotransferase: malQ (MTP24_18830).
  D-Glucose 1-phosphate <=> D-Glucose 6-phosphate (R08639, EC 5.4.2.2). Catalysed by phosphoglucomutase: pgm.
  D-Ribose 5-phosphate <=> 5-Phospho-alpha-D-ribose 1-diphosphate. ATP + D-Ribose 5-phosphate <=> AMP + 5-Phospho-alpha-D-ribose 1-diphosphate (R01049, EC 2.7.6.1). Catalysed by ribose-phosphate pyrophosphokinase: MTP24_05315.
  2-Oxoadipate <=> Glutaryl-CoA. 2-Oxoadipate + CoA + NAD+ <=> Glutaryl-CoA + CO2 + NADH + H+ (R01933, EC 1.2.1.-). Catalysed by dihydrolipoyl dehydrogenase: lpdA.
  Malonyl-[acyl-carrier protein] + Hexadecanoyl-[acp] <=> 3-Oxostearoyl-[acp]. Hexadecanoyl-[acp] + Malonyl-[acyl-carrier protein] <=> 3-Oxostearoyl-[acp] + Acyl-carrier protein + CO2 (R07762, EC 2.3.1.179, 2.3.1.41). Catalysed by 3-oxoacyl-[acyl-carrier-protein] synthase I: fabB; 3-oxoacyl-[acyl-carrier-protein] synthase II: fabF.
  Pantetheine 4'-phosphate <=> Dephospho-CoA. Dephospho-CoA + H2O <=> Pantetheine 4'-phosphate + AMP (R03036, EC 3.6.1.9). Catalysed by nucleoside triphosphate diphosphatase: mazG (MTP24_04125).
  L-Glutamate <=> L-Glutamine. L-Glutamine + H2O <=> L-Glutamate + Ammonia (R00256, EC 6.3.5.5). Catalysed by carbamoyl-phosphate synthase large subunit: carB; carbamoyl-phosphate synthase small subunit: carA.
  L-Glutamate <=> (S)-1-Pyrroline-5-carboxylate. (S)-1-Pyrroline-5-carboxylate + NAD+ + 2 H2O <=> L-Glutamate + NADH + H+ (R00707, EC 1.2.1.88). Catalysed by RHH-type transcriptional regulator, proline utilization regulon repressor / proline dehydrogenase / delta 1-pyrroline-5-carboxylate dehydrogenase: putA.
  L-erythro-4-Hydroxyglutamate <=> L-1-Pyrroline-3-hydroxy-5-carboxylate. L-1-Pyrroline-3-hydroxy-5-carboxylate + NAD+ + 2 H2O <=> L-erythro-4-Hydroxyglutamate + NADH + H+ (R04444, EC 1.2.1.88). Catalysed by RHH-type transcriptional regulator, proline utilization regulon repressor / proline dehydrogenase / delta 1-pyrroline-5-carboxylate dehydrogenase: putA.
  L-erythro-4-Hydroxyglutamate <=> L-1-Pyrroline-3-hydroxy-5-carboxylate. L-1-Pyrroline-3-hydroxy-5-carboxylate + NADP+ + 2 H2O <=> L-erythro-4-Hydroxyglutamate + NADPH + H+ (R04445, EC 1.2.1.88). Catalysed by RHH-type transcriptional regulator, proline utilization regulon repressor / proline dehydrogenase / delta 1-pyrroline-5-carboxylate dehydrogenase: putA.
  L-erythro-4-Hydroxyglutamate <=> L-4-Hydroxyglutamate semialdehyde. L-erythro-4-Hydroxyglutamate + NADH + H+ <=> L-4-Hydroxyglutamate semialdehyde + NAD+ + H2O (R05051, EC 1.2.1.88). Catalysed by RHH-type transcriptional regulator, proline utilization regulon repressor / proline dehydrogenase / delta 1-pyrroline-5-carboxylate dehydrogenase: putA.
  L-Threonine <=> L-2-Amino-3-oxobutanoic acid. L-Threonine + NAD+ <=> L-2-Amino-3-oxobutanoic acid + NADH + H+ (R01465, EC 1.1.1.103). Catalysed by threonine 3-dehydrogenase: tdh (MTP24_12405).
  Acetate <=> Acetyl adenylate. ATP + Acetate <=> Diphosphate + Acetyl adenylate (R00316, EC 6.2.1.1). Catalysed by acetyl-CoA synthetase: acs.
  Acetyl adenylate <=> Acetyl-CoA. Acetyl adenylate + CoA <=> AMP + Acetyl-CoA (R00236, EC 6.2.1.1). Catalysed by acetyl-CoA synthetase: acs.
  Pyruvate <=> Acetyl-CoA. Pyruvate + CoA + NAD+ <=> Acetyl-CoA + CO2 + NADH + H+ (R00209, EC 1.2.1.104). Catalysed by pyruvate dehydrogenase E1 component: aceE (MTP24_13855); dihydrolipoyl dehydrogenase: lpdA.
  Phosphoenolpyruvate <=> Pyruvate. Nucleoside triphosphate + Pyruvate <=> NDP + Phosphoenolpyruvate (R02320, EC 2.7.1.40). Catalysed by pyruvate kinase: pyk.
  2-Oxoglutarate <=> Succinyl-CoA. 2-Oxoglutarate + CoA + NAD+ <=> Succinyl-CoA + CO2 + NADH + H+ (R08549, EC 1.2.1.105). Catalysed by dihydrolipoyl dehydrogenase: lpdA.
  (S)-3-Hydroxyisobutyrate <=> (S)-Methylmalonate semialdehyde. (S)-3-Hydroxyisobutyrate + NAD+ <=> (S)-Methylmalonate semialdehyde + NADH + H+ (R05066, EC 1.1.1.31). Catalysed by 3-hydroxyisobutyrate dehydrogenase: mmsB (MTP24_07890).
  Itaconate <=> Itaconyl-CoA. ATP + Itaconate + CoA <=> ADP + Orthophosphate + Itaconyl-CoA (R02404, EC 6.2.1.5). Catalysed by succinyl-CoA synthetase alpha subunit: sucD; succinyl-CoA synthetase beta subunit: sucC.
  GTP <=> GMP. GTP + H2O <=> GMP + Diphosphate (R00426, EC 3.6.1.9). Catalysed by nucleoside triphosphate diphosphatase: mazG.
  GDP <=> GTP. GTP + Pyruvate <=> GDP + Phosphoenolpyruvate (R00430, EC 2.7.1.40). Catalysed by pyruvate kinase: pyk.
  Tetrahydrofolate <=> 10-Formyltetrahydrofolate. 10-Formyltetrahydrofolate + H2O <=> Formate + Tetrahydrofolate (R00944, EC 3.5.1.10). Catalysed by formyltetrahydrofolate deformylase: purU (MTP24_03925).
  ATP <=> AMP. ATP + H2O <=> AMP + Diphosphate (R00087, EC 3.6.1.9). Catalysed by nucleoside triphosphate diphosphatase: mazG.
  dATP <=> dADP. dATP + Pyruvate <=> dADP + Phosphoenolpyruvate (R01138, EC 2.7.1.40). Catalysed by pyruvate kinase: pyk.
  D-Fructose 1-phosphate <=> Glycerone phosphate. D-Fructose 1-phosphate <=> Glycerone phosphate + D-Glyceraldehyde (R02568, EC 4.1.2.13). Catalysed by fructose-bisphosphate aldolase, class II: fba.
  CTP <=> CMP. CTP + H2O <=> CMP + Diphosphate (R00515, EC 3.6.1.9). Catalysed by nucleoside triphosphate diphosphatase: mazG.
  CMP <=> Cytidine. ATP + Cytidine <=> ADP + CMP (R00513, EC 2.7.1.48). Catalysed by uridine kinase: udk (MTP24_16930).
  CMP <=> Cytidine. UTP + Cytidine <=> UDP + CMP (R00516). Catalysed by uridine kinase: udk.
  CMP <=> Cytidine. GTP + Cytidine <=> GDP + CMP (R00517, EC 2.7.1.48). Catalysed by uridine kinase: udk.
  CMP <=> Cytidine. dATP + Cytidine <=> dADP + CMP (R01548). Catalysed by uridine kinase: udk.
  CMP <=> Cytidine. dGTP + Cytidine <=> dGDP + CMP (R02091). Catalysed by uridine kinase: udk.
  CMP <=> Cytidine. dCTP + Cytidine <=> dCDP + CMP (R02371). Catalysed by uridine kinase: udk.
  CMP <=> Cytidine. dUTP + Cytidine <=> dUDP + CMP (R02372). Catalysed by uridine kinase: udk.
  dUDP <=> dUMP. ATP + dUMP <=> ADP + dUDP (R02098, EC 2.7.4.9). Catalysed by dTMP kinase: tmk.
  Uroporphyrinogen I <=> Coproporphyrinogen I. Uroporphyrinogen I <=> Coproporphyrinogen I + 4 CO2 (R04972, EC 4.1.1.37). Catalysed by uroporphyrinogen decarboxylase: hemE.
  alpha-D-Ribose 1-phosphate <=> D-Ribose 5-phosphate (R01057, EC 5.4.2.2). Catalysed by phosphoglucomutase: pgm.
  UMP <=> UTP. UTP + H2O <=> UMP + Diphosphate (R00662, EC 3.6.1.9). Catalysed by nucleoside triphosphate diphosphatase: mazG.
  UMP <=> Uridine. UTP + Uridine <=> UDP + UMP (R00967). Catalysed by uridine kinase: udk.
  UMP <=> Uridine. GTP + Uridine <=> GDP + UMP (R00968, EC 2.7.1.48). Catalysed by uridine kinase: udk.
  UMP <=> Uridine. ITP + Uridine <=> IDP + UMP (R00970). Catalysed by uridine kinase: udk.
  UMP <=> Uridine. dGTP + Uridine <=> dGDP + UMP (R01880). Catalysed by uridine kinase: udk.
  UMP <=> Uridine. dTTP + Uridine <=> dTDP + UMP (R02097). Catalysed by uridine kinase: udk.
  UMP <=> Uridine. dCTP + Uridine <=> dCDP + UMP (R02327). Catalysed by uridine kinase: udk.
  UMP <=> Uridine. dUTP + Uridine <=> dUDP + UMP (R02332). Catalysed by uridine kinase: udk.
  UDP-glucose <=> D-Glucose 1-phosphate. UDP-glucose + H2O <=> UMP + D-Glucose 1-phosphate (R00287, EC 3.6.1.9). Catalysed by nucleoside triphosphate diphosphatase: mazG.
  Nicotinate D-ribonucleotide <=> Deamino-NAD+. Deamino-NAD+ + H2O <=> AMP + Nicotinate D-ribonucleotide (R03004, EC 3.6.1.9). Catalysed by nucleoside triphosphate diphosphatase: mazG.
  dGDP <=> dGTP. dGTP + Pyruvate <=> dGDP + Phosphoenolpyruvate (R01858, EC 2.7.1.40). Catalysed by pyruvate kinase: pyk.
  dTTP <=> dTMP. dTTP + H2O <=> dTMP + Diphosphate (R11323, EC 3.6.1.9). Catalysed by nucleoside triphosphate diphosphatase: mazG.
  Maltose <=> D-Glucose. Amylose + n D-Glucose <=> n Maltose (R05196, EC 2.4.1.25). Catalysed by 4-alpha-glucanotransferase: malQ.
  Propanoate <=> Propanoyl-CoA. ATP + Propanoate + CoA <=> AMP + Diphosphate + Propanoyl-CoA (R00925, EC 6.2.1.1). Catalysed by acetyl-CoA synthetase: acs.
  L-Glutamate 5-semialdehyde <=> L-Glutamate. L-Glutamate 5-semialdehyde + NAD+ + H2O <=> L-Glutamate + NADH + H+ (R00245, EC 1.2.1.88). Catalysed by RHH-type transcriptional regulator, proline utilization regulon repressor / proline dehydrogenase / delta 1-pyrroline-5-carboxylate dehydrogenase: putA.
  Glutathione disulfide <=> Glutathione. 2 Glutathione + NADP+ <=> Glutathione disulfide + NADPH + H+ (R00115, EC 1.8.1.7). Catalysed by glutathione reductase (NADPH): gorA (MTP24_01995).
  ITP <=> IMP. ITP + H2O <=> IMP + Diphosphate (R00720, EC 3.6.1.66, 3.6.1.8). Catalysed by nucleoside triphosphate diphosphatase: mazG.
  ITP <=> IDP. ATP + IDP <=> ADP + ITP (R00722, EC 2.7.4.6). Catalysed by nucleoside-diphosphate kinase: ndk.
  Nicotinamide D-ribonucleotide <=> NAD+. NAD+ + H2O <=> AMP + Nicotinamide D-ribonucleotide (R00103, EC 3.6.1.9). Catalysed by nucleoside triphosphate diphosphatase: mazG.
  (3R)-3-Hydroxyacyl-[acyl-carrier protein] <=> trans-2,3-Dehydroacyl-[acyl-carrier protein]. (3R)-3-Hydroxyacyl-[acyl-carrier protein] <=> trans-2,3-Dehydroacyl-[acyl-carrier protein] + H2O (R10208, EC 4.2.1.59). Catalysed by 3-hydroxyacyl-[acyl-carrier protein] dehydratase / trans-2-decenoyl-[acyl-carrier protein] isomerase: fabA.
  Carbamate <=> Carbamoyl phosphate. ATP + Carbamate <=> ADP + Carbamoyl phosphate (R01395, EC 6.3.5.5). Catalysed by carbamoyl-phosphate synthase large subunit: carB; carbamoyl-phosphate synthase small subunit: carA.
  Glutaminyl-tRNA <=> L-Glutamine. ATP + L-Glutamine + tRNA(Gln) <=> AMP + Diphosphate + Glutaminyl-tRNA (R03652, EC 6.1.1.18). Catalysed by glutaminyl-tRNA synthetase: glnS (MTP24_08600).
  (S)-2-Aminobutanoate <=> gamma-L-Glutamyl-L-2-aminobutyrate. ATP + L-Glutamate + (S)-2-Aminobutanoate <=> ADP + Orthophosphate + gamma-L-Glutamyl-L-2-aminobutyrate (R10993, EC 6.3.2.2). Catalysed by glutamate---cysteine ligase: gshA.
  Acyl-[acyl-carrier protein] + Malonyl-[acyl-carrier protein] <=> 3-Oxoacyl-[acyl-carrier protein] + CO2 + Acyl-carrier protein (R02768, EC 2.3.1.179, 2.3.1.41). Catalysed by 3-oxoacyl-[acyl-carrier-protein] synthase I: fabB; 3-oxoacyl-[acyl-carrier-protein] synthase II: fabF.

Other genes on the map:
  ccoN (MTP24_09685): cytochrome c oxidase cbb3-type subunit I [K00404; EC 7.1.1.9]
  atpA (MTP24_15880): F-type H+/Na+-transporting ATPase subunit alpha [K02111; EC 7.1.2.2, 7.2.2.1]
  atpD (MTP24_15870): F-type H+/Na+-transporting ATPase subunit beta [K02112; EC 7.1.2.2, 7.2.2.1]
  atpC (MTP24_15865): F-type H+-transporting ATPase subunit epsilon [K02114]
  ctaD (MTP24_00870): cytochrome c oxidase subunit I [K02274; EC 7.1.1.9]

Modules complete in this genome:
  De novo purine biosynthesis, PRPP + glutamine => IMP (M00048)
  Adenine ribonucleotide biosynthesis, IMP => ADP,ATP (M00049)
  Succinate dehydrogenase, prokaryotes (M00149)
  PRPP biosynthesis, ribose-5P => PRPP (M00005)
  Cytochrome c oxidase, prokaryotes (M00155)
  Isoleucine biosynthesis, threonine => 2-oxobutanoate => isoleucine (M00570)
  F-type ATPase, prokaryotes and chloroplasts (M00157)
  Proline degradation, proline => glutamate (M00970)
